Biosynthesis of amino acids - Lacticaseibacillus zeae
KEGG pathway lze01230
Organism: Lacticaseibacillus zeae (Prokaryotes > Bacteria > Bacilli > Lacticaseibacillus)
Derived from the reference map by orthology, which does not show that the pathway is active here.
Class: Pathway map

This map presents a modular architecture of the biosynthesis pathways of twenty amino acids, which may be viewed as consisting of the core part and its extensions. The core part is the KEGG module for conversion of three-carbon compounds from glyceraldehyde-3P to pyruvate, together with the pathways around serine and glycine. This KEGG module is the most conserved one in the KEGG MODULE database and is found in almost all the completely sequenced genomes. The extensions are the pathways containing the reaction modules RM001, RM033, RM032, and RM002 for biosynthesis of branched-chain amino acids (left) and basic amino acids (bottom), and the pathways for biosynthesis of histidine and aromatic amino acids (top right). It is interesting to note that the so-called essential amino acids that cannot be synthesized in human and other organisms generally appear in these extensions. Furthermore, the bottom extension of basic amino acids appears to be most divergent containing multiple pathways for lysine biosynthesis and multiple gene sets for arginine biosynthesis.

Lysine biosynthesis, acetyl-DAP pathway, aspartate => lysine (module M00525, complete in this genome):
Step 1: L-Aspartate => 4-Phospho-L-aspartate. ATP + L-Aspartate <=> ADP + 4-Phospho-L-aspartate (R00480, EC 2.7.2.4). Catalysed by aspartate kinase: KG087_00485, KG087_10085.
Step 2: 4-Phospho-L-aspartate => L-Aspartate 4-semialdehyde. L-Aspartate 4-semialdehyde + Orthophosphate + NADP+ <=> 4-Phospho-L-aspartate + NADPH + H+ (R02291, EC 1.2.1.11). Catalysed by aspartate-semialdehyde dehydrogenase: KG087_00495.
Step 3: L-Aspartate 4-semialdehyde => (2S,4S)-4-Hydroxy-2,3,4,5-tetrahydrodipicolinate. L-Aspartate 4-semialdehyde + Pyruvate <=> (2S,4S)-4-Hydroxy-2,3,4,5-tetrahydrodipicolinate + H2O (R10147, EC 4.3.3.7). Catalysed by 4-hydroxy-tetrahydrodipicolinate synthase: dapA (KG087_00465).
Step 4: (2S,4S)-4-Hydroxy-2,3,4,5-tetrahydrodipicolinate => 2,3,4,5-Tetrahydrodipicolinate. 2,3,4,5-Tetrahydrodipicolinate + NAD+ + H2O <=> (2S,4S)-4-Hydroxy-2,3,4,5-tetrahydrodipicolinate + NADH + H+ (R04198, EC 1.17.1.8). Catalysed by 4-hydroxy-tetrahydrodipicolinate reductase: KG087_00460. Alternatively: 2,3,4,5-Tetrahydrodipicolinate + NADP+ + H2O <=> (2S,4S)-4-Hydroxy-2,3,4,5-tetrahydrodipicolinate + NADPH + H+ (R04199, EC 1.17.1.8). Catalysed by 4-hydroxy-tetrahydrodipicolinate reductase: KG087_00460.
Step 5: 2,3,4,5-Tetrahydrodipicolinate => N-Acetyl-L-2-amino-6-oxopimelate. 2,3,4,5-Tetrahydrodipicolinate + Acetyl-CoA + H2O <=> N-Acetyl-L-2-amino-6-oxopimelate + CoA (R04364, EC 2.3.1.89). Catalysed by tetrahydrodipicolinate N-acetyltransferase: dapD (KG087_00475).
Step 6: N-Acetyl-L-2-amino-6-oxopimelate => N6-Acetyl-LL-2,6-diaminoheptanedioate. N6-Acetyl-LL-2,6-diaminoheptanedioate + 2-Oxoglutarate <=> N-Acetyl-L-2-amino-6-oxopimelate + L-Glutamate (R04467, EC 2.6.1.-). Catalysed by aminotransferase: KG087_04060, KG087_10110.
Step 7: N6-Acetyl-LL-2,6-diaminoheptanedioate => LL-2,6-Diaminoheptanedioate. N6-Acetyl-LL-2,6-diaminoheptanedioate + H2O <=> Acetate + LL-2,6-Diaminoheptanedioate (R02733, EC 3.5.1.47). Catalysed by N-acetyldiaminopimelate deacetylase: KG087_00470.
Step 8: LL-2,6-Diaminoheptanedioate <=> meso-2,6-Diaminoheptanedioate (R02735, EC 5.1.1.7). Catalysed by diaminopimelate epimerase: KG087_00490.
Step 9: meso-2,6-Diaminoheptanedioate => L-Lysine. meso-2,6-Diaminoheptanedioate <=> L-Lysine + CO2 (R00451, EC 4.1.1.20). Catalysed by diaminopimelate decarboxylase: lysA (KG087_00480).

Histidine biosynthesis, PRPP => histidine (module M00026, complete in this genome):
Step 1: 5-Phospho-alpha-D-ribose 1-diphosphate => 1-(5-Phospho-D-ribosyl)-ATP. 1-(5-Phospho-D-ribosyl)-ATP + Diphosphate <=> ATP + 5-Phospho-alpha-D-ribose 1-diphosphate (R01071, EC 2.4.2.17). Catalysed by ATP phosphoribosyltransferase: KG087_06905; ATP phosphoribosyltransferase regulatory subunit: KG087_06910.
Step 2: 1-(5-Phospho-D-ribosyl)-ATP => Phosphoribosyl-AMP. 1-(5-Phospho-D-ribosyl)-ATP + H2O <=> Phosphoribosyl-AMP + Diphosphate (R04035, EC 3.6.1.31). Catalysed by phosphoribosyl-ATP pyrophosphohydrolase: hisE (KG087_06870).
Step 3: Phosphoribosyl-AMP => 5-(5-Phospho-D-ribosylaminoformimino)-1-(5-phosphoribosyl)-imidazole-4-carboxamide. Phosphoribosyl-AMP + H2O <=> 5-(5-Phospho-D-ribosylaminoformimino)-1-(5-phosphoribosyl)-imidazole-4-carboxamide (R04037, EC 3.5.4.19). Catalysed by phosphoribosyl-AMP cyclohydrolase: hisI (KG087_06875).
Step 4: 5-(5-Phospho-D-ribosylaminoformimino)-1-(5-phosphoribosyl)-imidazole-4-carboxamide <=> N-(5'-Phospho-D-1'-ribulosylformimino)-5-amino-1-(5''-phospho-D-ribosyl)-4-imidazolecarboxamide (R04640, EC 5.3.1.16). Catalysed by phosphoribosylformimino-5-aminoimidazole carboxamide ribotide isomerase: hisA (KG087_06885).
Step 5: N-(5'-Phospho-D-1'-ribulosylformimino)-5-amino-1-(5''-phospho-D-ribosyl)-4-imidazolecarboxamide => D-erythro-1-(Imidazol-4-yl)glycerol 3-phosphate. N-(5'-Phospho-D-1'-ribulosylformimino)-5-amino-1-(5''-phospho-D-ribosyl)-4-imidazolecarboxamide + L-Glutamine <=> D-erythro-1-(Imidazol-4-yl)glycerol 3-phosphate + 1-(5'-Phosphoribosyl)-5-amino-4-imidazolecarboxamide + L-Glutamate (R04558, EC 4.3.2.10). Catalysed by imidazole glycerol-phosphate synthase subunit HisF: hisF (KG087_06880); imidazole glycerol-phosphate synthase subunit HisH: hisH (KG087_06890).
Step 6: D-erythro-1-(Imidazol-4-yl)glycerol 3-phosphate => 3-(Imidazol-4-yl)-2-oxopropyl phosphate. D-erythro-1-(Imidazol-4-yl)glycerol 3-phosphate <=> 3-(Imidazol-4-yl)-2-oxopropyl phosphate + H2O (R03457, EC 4.2.1.19). Catalysed by imidazoleglycerol-phosphate dehydratase: hisB (KG087_06895).
Step 7: 3-(Imidazol-4-yl)-2-oxopropyl phosphate => L-Histidinol phosphate. L-Histidinol phosphate + 2-Oxoglutarate <=> 3-(Imidazol-4-yl)-2-oxopropyl phosphate + L-Glutamate (R03243, EC 2.6.1.9). Catalysed by histidinol-phosphate aminotransferase: hisC (KG087_06865).
Step 8: L-Histidinol phosphate => L-Histidinol. L-Histidinol phosphate + H2O <=> L-Histidinol + Orthophosphate (R03013, EC 3.1.3.15). Catalysed by histidinol-phosphatase (PHP family): KG087_05820.
Step 9: L-Histidinol => L-Histidinal. L-Histidinol + NAD+ <=> L-Histidinal + NADH + H+ (R03012, EC 1.1.1.23). Catalysed by histidinol dehydrogenase: hisD (KG087_06900).
Step 10: L-Histidinal => L-Histidine. L-Histidinal + H2O + NAD+ <=> L-Histidine + NADH + H+ (R01163, EC 1.1.1.23). Catalysed by histidinol dehydrogenase: hisD.

Glycolysis, core module involving three-carbon compounds (module M00002, complete in this genome):
Step 1: Glycerone phosphate <=> D-Glyceraldehyde 3-phosphate. D-Glyceraldehyde 3-phosphate <=> Glycerone phosphate (R01015, EC 5.3.1.1). Catalysed by triosephosphate isomerase (TIM): tpiA (KG087_04565).
Step 2: D-Glyceraldehyde 3-phosphate <=> 3-Phospho-D-glyceroyl phosphate. D-Glyceraldehyde 3-phosphate + Orthophosphate + NAD+ <=> 3-Phospho-D-glyceroyl phosphate + NADH + H+ (R01061, EC 1.2.1.12). Catalysed by glyceraldehyde 3-phosphate dehydrogenase (phosphorylating): gap (KG087_04555).
Step 3: 3-Phospho-D-glyceroyl phosphate <=> 3-Phospho-D-glycerate. ATP + 3-Phospho-D-glycerate <=> ADP + 3-Phospho-D-glyceroyl phosphate (R01512, EC 2.7.2.3). Catalysed by phosphoglycerate kinase: KG087_04560.
Step 4: 3-Phospho-D-glycerate <=> 2-Phospho-D-glycerate. 2-Phospho-D-glycerate <=> 3-Phospho-D-glycerate (R01518, EC 5.4.2.11). Catalysed by 2,3-bisphosphoglycerate-dependent phosphoglycerate mutase: KG087_08130, KG087_09990, KG087_11210.
Step 5: 2-Phospho-D-glycerate <=> Phosphoenolpyruvate. 2-Phospho-D-glycerate <=> Phosphoenolpyruvate + H2O (R00658, EC 4.2.1.11). Catalysed by enolase 1/2/3: eno (KG087_04570), eno (KG087_09125).
Step 6: Phosphoenolpyruvate => Pyruvate. ATP + Pyruvate <=> ADP + Phosphoenolpyruvate (R00200, EC 2.7.1.40). Catalysed by pyruvate kinase: pyk (KG087_06555).

Threonine biosynthesis, aspartate => homoserine => threonine (module M00018, complete in this genome):
Step 1: L-Aspartate => 4-Phospho-L-aspartate. Reaction R00480 (KG087_00485, KG087_10085), as in step 1 of module M00525.
Step 2: 4-Phospho-L-aspartate => L-Aspartate 4-semialdehyde. Reaction R02291 (KG087_00495), as in step 2 of module M00525.
Step 3: L-Aspartate 4-semialdehyde => L-Homoserine. L-Homoserine + NAD+ <=> L-Aspartate 4-semialdehyde + NADH + H+ (R01773, EC 1.1.1.3). Catalysed by homoserine dehydrogenase: KG087_10080. Alternatively: L-Homoserine + NADP+ <=> L-Aspartate 4-semialdehyde + NADPH + H+ (R01775, EC 1.1.1.3). Catalysed by homoserine dehydrogenase: KG087_10080.
Step 4: L-Homoserine => O-Phospho-L-homoserine. ATP + L-Homoserine <=> ADP + O-Phospho-L-homoserine (R01771, EC 2.7.1.39). Catalysed by homoserine kinase: KG087_10070.
Step 5: O-Phospho-L-homoserine => L-Threonine. O-Phospho-L-homoserine + H2O <=> L-Threonine + Orthophosphate (R01466, EC 4.2.3.1). Catalysed by threonine synthase: KG087_10075.

Formaldehyde assimilation, ribulose monophosphate pathway (module M00345, complete in this genome):
Step 1: D-Ribulose 5-phosphate + Formaldehyde <=> D-arabino-Hex-3-ulose 6-phosphate (R05338, EC 4.1.2.43). Catalysed by 3-hexulose-6-phosphate synthase: KG087_13955.
Step 2: D-arabino-Hex-3-ulose 6-phosphate <=> D-Fructose 6-phosphate (R05339, EC 5.3.1.27). Catalysed by 6-phospho-3-hexuloisomerase: KG087_01985, hxlB (KG087_13960).
Step 3: D-Fructose 6-phosphate <=> D-Fructose 1,6-bisphosphate. ATP + D-Fructose 6-phosphate <=> ADP + D-Fructose 1,6-bisphosphate (R00756, EC 2.7.1.11). Catalysed by 6-phosphofructokinase 1: pfkA (KG087_06550).
Step 4: D-Fructose 1,6-bisphosphate <=> D-Glyceraldehyde 3-phosphate. D-Fructose 1,6-bisphosphate <=> Glycerone phosphate + D-Glyceraldehyde 3-phosphate (R01068, EC 4.1.2.13). Catalysed by fructose-bisphosphate aldolase, class II: KG087_00815, fba (KG087_02165).

Proline biosynthesis, glutamate => proline (module M00015, complete in this genome):
Step 1: L-Glutamate => L-Glutamyl 5-phosphate. ATP + L-Glutamate <=> ADP + L-Glutamyl 5-phosphate (R00239, EC 2.7.2.11). Catalysed by glutamate 5-kinase: proB (KG087_11260).
Step 2: L-Glutamyl 5-phosphate => L-Glutamate 5-semialdehyde. L-Glutamate 5-semialdehyde + Orthophosphate + NADP+ <=> L-Glutamyl 5-phosphate + NADPH + H+ (R03313, EC 1.2.1.41). Catalysed by glutamate-5-semialdehyde dehydrogenase: KG087_11255.
Step 3: L-Glutamate 5-semialdehyde => (S)-1-Pyrroline-5-carboxylate. L-Glutamate 5-semialdehyde <=> (S)-1-Pyrroline-5-carboxylate + H2O (R03314). Non-enzymatic.
Step 4: (S)-1-Pyrroline-5-carboxylate => L-Proline. L-Proline + NADP+ <=> (S)-1-Pyrroline-5-carboxylate + NADPH + H+ (R01251, EC 1.5.1.2). Catalysed by pyrroline-5-carboxylate reductase: proC (KG087_08655).

Cysteine biosynthesis, serine => cysteine (module M00021, complete in this genome):
Step 1: L-Serine => O-Acetyl-L-serine. L-Serine + Acetyl-CoA <=> O-Acetyl-L-serine + CoA (R00586, EC 2.3.1.30). Catalysed by serine O-acetyltransferase: KG087_02710; serine O-acetyltransferase: KG087_02330.
Step 2: O-Acetyl-L-serine + Hydrogen sulfide => L-Cysteine. O-Acetyl-L-serine + Hydrogen sulfide <=> L-Cysteine + Acetate (R00897, EC 2.5.1.47). Catalysed by cysteine synthase: cysK (KG087_02335), KG087_02720.

Cysteine biosynthesis, methionine => cysteine (module M00609, partly present):
Step 1: L-Methionine => S-Adenosyl-L-methionine. Orthophosphate + Diphosphate + S-Adenosyl-L-methionine <=> ATP + L-Methionine + H2O (R00177, EC 2.5.1.6). Catalysed by S-adenosylmethionine synthetase: metK (KG087_04140).
Step 2: S-Adenosyl-L-methionine => S-Adenosyl-L-homocysteine. Reaction R10404. No gene is listed for this step.
Step 3: S-Adenosyl-L-homocysteine => S-Ribosyl-L-homocysteine. S-Adenosyl-L-homocysteine + H2O <=> S-Ribosyl-L-homocysteine + Adenine (R00194, EC 3.2.2.9). Catalysed by adenosylhomocysteine nucleosidase: KG087_06220.
Step 4: S-Ribosyl-L-homocysteine => L-Homocysteine. S-Ribosyl-L-homocysteine <=> (S)-4,5-Dihydroxypentane-2,3-dione + L-Homocysteine (R01291, EC 4.4.1.21). Catalysed by S-ribosylhomocysteine lyase: KG087_03580.
Step 5: L-Homocysteine => L-Cystathionine. Reaction R10305. No gene is listed for this step.
Step 6: L-Cystathionine => L-Cysteine. Reaction R01001. No gene is listed for this step.

Arginine biosynthesis, ornithine => arginine (module M00844, partly present):
Step 1: Carbamoyl phosphate + L-Ornithine => L-Citrulline. Reaction R01398. No gene is listed for this step.
Step 2: L-Citrulline + L-Aspartate => N-(L-Arginino)succinate. ATP + L-Citrulline + L-Aspartate <=> AMP + Diphosphate + N-(L-Arginino)succinate (R01954, EC 6.3.4.5). Catalysed by argininosuccinate synthase: KG087_14065.
Step 3: N-(L-Arginino)succinate => L-Arginine + Fumarate. N-(L-Arginino)succinate <=> Fumarate + L-Arginine (R01086, EC 4.3.2.1). Catalysed by argininosuccinate lyase: argH (KG087_14070).

Further reactions:
- Pyruvate => (S)-2-Acetolactate. (S)-2-Acetolactate + CO2 <=> 2 Pyruvate (R00226, EC 2.2.1.6). Catalysed by acetolactate synthase I/II/III large subunit: alsS (KG087_08825).
- 3-Methyl-2-oxobutanoic acid <=> L-Valine. L-Valine + 2-Oxoglutarate <=> 3-Methyl-2-oxobutanoic acid + L-Glutamate (R01214, EC 2.6.1.42). Catalysed by branched-chain amino acid aminotransferase: KG087_09480.
- 2-Oxobutanoate => (S)-2-Aceto-2-hydroxybutanoate. Pyruvate + 2-Oxobutanoate <=> (S)-2-Aceto-2-hydroxybutanoate + CO2 (R08648, EC 2.2.1.6). Catalysed by acetolactate synthase I/II/III large subunit: alsS.
- (S)-3-Methyl-2-oxopentanoic acid <=> L-Isoleucine. L-Isoleucine + 2-Oxoglutarate <=> (S)-3-Methyl-2-oxopentanoic acid + L-Glutamate (R02199, EC 2.6.1.42). Catalysed by branched-chain amino acid aminotransferase: KG087_09480.
- N-Succinyl-LL-2,6-diaminoheptanedioate => LL-2,6-Diaminoheptanedioate. N-Succinyl-LL-2,6-diaminoheptanedioate + H2O <=> Succinate + LL-2,6-Diaminoheptanedioate (R02734, EC 3.5.1.18). Catalysed by succinyl-diaminopimelate desuccinylase: KG087_05685, KG087_08570.
- L-Cystathionine => L-Homocysteine. L-Cystathionine + H2O <=> L-Homocysteine + Ammonia + Pyruvate (R01286, EC 4.4.1.13). Catalysed by cysteine-S-conjugate beta-lyase: KG087_00315, KG087_02715; cysteine-S-conjugate beta-lyase: KG087_01530, KG087_04215.
- L-Threonine => 2-Oxobutanoate. L-Threonine <=> 2-Oxobutanoate + Ammonia (R00996, EC 4.3.1.19). Catalysed by threonine dehydratase: tdcB (KG087_10205).
- D-Xylulose 5-phosphate <=> D-Ribulose 5-phosphate. D-Ribulose 5-phosphate <=> D-Xylulose 5-phosphate (R01529, EC 5.1.3.1). Catalysed by ribulose-phosphate 3-epimerase: KG087_01980, KG087_07715.
- D-Ribulose 5-phosphate <=> D-Ribose 5-phosphate. D-Ribose 5-phosphate <=> D-Ribulose 5-phosphate (R01056, EC 5.3.1.6). Catalysed by ribose 5-phosphate isomerase A: rpiA (KG087_13600).
- Chorismate <=> Prephenate (R01715, EC 5.4.99.5). Catalysed by chorismate mutase: KG087_05040.
- Phenylpyruvate => L-Phenylalanine. L-Phenylalanine + 2-Oxoglutarate <=> Phenylpyruvate + L-Glutamate (R00694, EC 2.6.1.9). Catalysed by histidinol-phosphate aminotransferase: hisC.
- 3-(4-Hydroxyphenyl)pyruvate => L-Tyrosine. L-Tyrosine + 2-Oxoglutarate <=> 3-(4-Hydroxyphenyl)pyruvate + L-Glutamate (R00734, EC 2.6.1.9). Catalysed by histidinol-phosphate aminotransferase: hisC.
- D-Ribose 5-phosphate => 5-Phospho-alpha-D-ribose 1-diphosphate. ATP + D-Ribose 5-phosphate <=> AMP + 5-Phospho-alpha-D-ribose 1-diphosphate (R01049, EC 2.7.6.1). Catalysed by ribose-phosphate pyrophosphokinase: KG087_12830, KG087_14385.
- Pyruvate => Oxaloacetate. ATP + Pyruvate + HCO3- <=> ADP + Orthophosphate + Oxaloacetate (R00344, EC 6.4.1.1). Catalysed by pyruvate carboxylase: KG087_06340.
- L-Aspartate => L-Asparagine. ATP + L-Aspartate + L-Glutamine + H2O <=> AMP + Diphosphate + L-Asparagine + L-Glutamate (R00578, EC 6.3.5.4). Catalysed by asparagine synthase (glutamine-hydrolysing): asnB (KG087_10150).
- L-Glutamate => L-Glutamine. ATP + L-Glutamate + Ammonia <=> ADP + Orthophosphate + L-Glutamine (R00253, EC 6.3.1.2). Catalysed by glutamine synthetase: KG087_02220, glnA (KG087_07865).
- Glycine <=> L-Serine. 5,10-Methylenetetrahydrofolate + Glycine + H2O <=> Tetrahydrofolate + L-Serine (R00945, EC 2.1.2.1). Catalysed by glycine hydroxymethyltransferase: KG087_05600.
- L-Serine => Pyruvate. L-Serine <=> Pyruvate + Ammonia (R00220, EC 4.3.1.17, 4.3.1.19). Catalysed by L-serine dehydratase: sdaAB (KG087_05785), sdaAA (KG087_05790); threonine dehydratase: tdcB.
- (S)-1-Pyrroline-5-carboxylate => L-Proline. L-Proline + NAD+ <=> (S)-1-Pyrroline-5-carboxylate + NADH + H+ (R01248, EC 1.5.1.2). Catalysed by pyrroline-5-carboxylate reductase: proC.
- O-Phospho-L-serine => L-Cysteine. O-Phospho-L-serine + Hydrogen sulfide <=> L-Cysteine + Orthophosphate (R07274, EC 2.5.1.47). Catalysed by cysteine synthase: cysK, KG087_02720.
- L-Histidinol => L-Histidine. L-Histidinol + 2 NAD+ + H2O <=> L-Histidine + 2 NADH + 2 H+ (R01158, EC 1.1.1.23). Catalysed by histidinol dehydrogenase: hisD.
- L-Leucine <=> 4-Methyl-2-oxopentanoate. L-Leucine + 2-Oxoglutarate <=> 4-Methyl-2-oxopentanoate + L-Glutamate (R01090, EC 2.6.1.42). Catalysed by branched-chain amino acid aminotransferase: KG087_09480.

Modules complete in this genome:
- Cysteine biosynthesis, serine => cysteine (M00021)
- Histidine biosynthesis, PRPP => histidine (M00026)
- Formaldehyde assimilation, ribulose monophosphate pathway (M00345)
- Glycolysis, core module involving three-carbon compounds (M00002)
- PRPP biosynthesis, ribose-5P => PRPP (M00005)
- Lysine biosynthesis, acetyl-DAP pathway, aspartate => lysine (M00525)
- Proline biosynthesis, glutamate => proline (M00015)
- Threonine biosynthesis, aspartate => homoserine => threonine (M00018)
- Pentose phosphate pathway, archaea, fructose-6P => ribose-5P (M00580)
